Pathway: Pyruvate metabolism - Ralstonia solanacearum Po82
KEGG pathway rsn00620
Organism: Ralstonia solanacearum Po82 (Prokaryotes > Bacteria > Betaproteobacteria > Ralstonia)
The steps and any description are KEGG's general ones. This genome's genes are matched to them by orthology.
Class: Metabolism > Carbohydrate metabolism

Pyruvate oxidation, pyruvate => acetyl-CoA (module M00307, complete in this genome):
1) Pyruvate + Thiamin diphosphate => 2-(alpha-Hydroxyethyl)thiamine diphosphate. Pyruvate + Thiamin diphosphate <=> 2-(alpha-Hydroxyethyl)thiamine diphosphate + CO2 (R00014, EC 1.2.4.1). Catalysed by pyruvate dehydrogenase E1 component: aceE (RSPO_c01676).
2) 2-(alpha-Hydroxyethyl)thiamine diphosphate + Enzyme N6-(lipoyl)lysine <=> [Dihydrolipoyllysine-residue acetyltransferase] S-acetyldihydrolipoyllysine + Thiamin diphosphate (R03270, EC 1.2.4.1). Catalysed by pyruvate dehydrogenase E1 component: aceE.
3) [Dihydrolipoyllysine-residue acetyltransferase] S-acetyldihydrolipoyllysine <=> Acetyl-CoA + Enzyme N6-(dihydrolipoyl)lysine. Acetyl-CoA + Enzyme N6-(dihydrolipoyl)lysine <=> CoA + [Dihydrolipoyllysine-residue acetyltransferase] S-acetyldihydrolipoyllysine (R02569, EC 2.3.1.12). Catalysed by pyruvate dehydrogenase E2 component (dihydrolipoyllysine-residue acetyltransferase): aceF (RSPO_c01677).
- Alternative to steps 1-3: Pyruvate => Acetyl-CoA. Pyruvate + CoA + NAD+ <=> Acetyl-CoA + CO2 + NADH + H+ (R00209, EC 1.2.1.104). Catalysed by pyruvate dehydrogenase E1 component: aceE; dihydrolipoyl dehydrogenase: lpdA (RSPO_c02090), pdhL (RSPO_c01679); pyruvate dehydrogenase E2 component (dihydrolipoyllysine-residue acetyltransferase): aceF.
4) Enzyme N6-(dihydrolipoyl)lysine <=> Enzyme N6-(lipoyl)lysine. Enzyme N6-(dihydrolipoyl)lysine + NAD+ <=> Enzyme N6-(lipoyl)lysine + NADH + H+ (R07618, EC 1.8.1.4). Catalysed by dihydrolipoyl dehydrogenase: lpdA, pdhL.

Phosphate acetyltransferase-acetate kinase pathway, acetyl-CoA => acetate (module M00579, complete in this genome):
1) Acetyl-CoA <=> Acetyl phosphate. Acetyl-CoA + Orthophosphate <=> CoA + Acetyl phosphate (R00230, EC 2.3.1.8). Catalysed by phosphate acetyltransferase: maeB (RSPO_m01225).
2) Acetyl phosphate <=> Acetate. ATP + Acetate <=> ADP + Acetyl phosphate (R00315, EC 2.7.2.1). Catalysed by acetate kinase: ackA (RSPO_m01226).

CAM (Crassulacean acid metabolism), dark (module M00168, complete in this genome):
1) Phosphoenolpyruvate + CO2 => Oxaloacetate. Orthophosphate + Oxaloacetate <=> H2O + Phosphoenolpyruvate + CO2 (R00345, EC 4.1.1.31). Catalysed by phosphoenolpyruvate carboxylase: ppc (RSPO_c01097).
2) Oxaloacetate <=> (S)-Malate. (S)-Malate + NAD+ <=> Oxaloacetate + NADH + H+ (R00342, EC 1.1.1.37). Catalysed by malate dehydrogenase: mdh (RSPO_c01440).

Further reactions:
- (S)-Malate <=> Pyruvate + CO2. (S)-Malate + NADP+ <=> Pyruvate + CO2 + NADPH + H+ (R00216, EC 1.1.1.40). Catalysed by malate dehydrogenase (oxaloacetate-decarboxylating)(NADP+): maeB1 (RSPO_c01312), maeB (RSPO_c00743).
- Pyruvate <=> Phosphoenolpyruvate. ATP + Pyruvate + H2O <=> AMP + Phosphoenolpyruvate + Orthophosphate (R00199, EC 2.7.9.2). Catalysed by pyruvate, water dikinase: ppsA (RSPO_c01928).
- Phosphoenolpyruvate => Pyruvate. ATP + Pyruvate <=> ADP + Phosphoenolpyruvate (R00200, EC 2.7.1.40). Catalysed by pyruvate kinase: ttuE (RSPO_c00175), pykA1 (RSPO_c02791), pykA2 (RSPO_m00566).
- Acetyl phosphate => Acetate. Acetyl phosphate + H2O <=> Acetate + Orthophosphate (R00317, EC 3.6.1.7). Catalysed by acylphosphatase: acyP (RSPO_c00069), RSPO_c03181.
- Acetate <=> Acetyl adenylate. ATP + Acetate <=> Diphosphate + Acetyl adenylate (R00316, EC 6.2.1.1). Catalysed by acetyl-CoA synthetase: acsA (RSPO_c01487), acsA (RSPO_m00993), RSPO_m00730.
- Acetyl adenylate <=> Acetyl-CoA. Acetyl adenylate + CoA <=> AMP + Acetyl-CoA (R00236, EC 6.2.1.1). Catalysed by acetyl-CoA synthetase: acsA, RSPO_m00730.
- Acetyl-CoA => Acetoacetyl-CoA. 2 Acetyl-CoA <=> CoA + Acetoacetyl-CoA (R00238, EC 2.3.1.9). Catalysed by acetyl-CoA C-acetyltransferase: fadA (RSPO_c01797), RSPO_c01719, atoB (RSPO_c03130), phaA (RSPO_c01713).
- Acetyl-CoA => (S)-Malate. (S)-Malate + CoA <=> Acetyl-CoA + H2O + Glyoxylate (R00472, EC 2.3.3.9). Catalysed by malate synthase: aceB (RSPO_c01993).
- Acetyl-CoA => Malonyl-CoA. ATP + Acetyl-CoA + HCO3- <=> ADP + Orthophosphate + Malonyl-CoA (R00742, EC 6.4.1.2). Catalysed by acetyl-CoA carboxylase, biotin carboxylase subunit: accC (RSPO_c00721); acetyl-CoA carboxylase carboxyl transferase subunit alpha: accA (RSPO_c02202); acetyl-CoA carboxylase carboxyl transferase subunit beta: accD (RSPO_c01460); acetyl-CoA carboxylase biotin carboxyl carrier protein: accB (RSPO_c00722).
- Acetyl-CoA <=> Acetate. Acetyl-CoA + Propanoate <=> Acetate + Propanoyl-CoA (R00928, EC 2.8.3.1). Catalysed by propionate CoA-transferase: mdcA (RSPO_c02923).
- Acetyl-CoA => alpha-Isopropylmalate. alpha-Isopropylmalate + CoA <=> Acetyl-CoA + 3-Methyl-2-oxobutanoic acid + H2O (R01213, EC 2.3.3.13). Catalysed by 2-isopropylmalate synthase: leuA1 (RSPO_c01361), leuA (RSPO_m01497).
- (R)-Lactate => Pyruvate. (R)-Lactate + 2 Ferricytochrome c <=> Pyruvate + 2 Ferrocytochrome c + 2 H+ (R00197, EC 1.1.2.4). Catalysed by D-lactate dehydrogenase (cytochrome): dld (RSPO_c00835).
- (R)-Lactate <=> Pyruvate. (R)-Lactate + NAD+ <=> Pyruvate + NADH + H+ (R00704, EC 1.1.1.28). Catalysed by D-lactate dehydrogenase: ldhA (RSPO_c00350).
- Phosphoenolpyruvate => Pyruvate. Nucleoside triphosphate + Pyruvate <=> NDP + Phosphoenolpyruvate (R02320, EC 2.7.1.40). Catalysed by pyruvate kinase: ttuE, pykA1, pykA2.
- Oxaloacetate <=> Phosphoenolpyruvate. GTP + Oxaloacetate <=> GDP + Phosphoenolpyruvate + CO2 (R00431, EC 4.1.1.32). Catalysed by phosphoenolpyruvate carboxykinase (GTP): pckG (RSPO_c03347).
- Oxaloacetate <=> Phosphoenolpyruvate. ITP + Oxaloacetate <=> IDP + Phosphoenolpyruvate + CO2 (R00726, EC 4.1.1.32). Catalysed by phosphoenolpyruvate carboxykinase (GTP): pckG.
- (S)-Malate <=> Fumarate. (S)-Malate <=> Fumarate + H2O (R01082, EC 4.2.1.2). Catalysed by fumarate hydratase, class I: fumA (RSPO_c01484); fumarate hydratase, class II: fumC (RSPO_m00715).
- (S)-Malate <=> Oxaloacetate. (S)-Malate + FAD <=> Oxaloacetate + FADH2 (R01257, EC 1.1.5.4). Catalysed by malate dehydrogenase (quinone): mqo (RSPO_m01130).
- Acetaldehyde <=> Acetate. Acetaldehyde + NAD+ + H2O <=> Acetate + NADH + H+ (R00710, EC 1.2.1.3). Catalysed by aldehyde dehydrogenase (NAD+): gabD (RSPO_c01105), betB (RSPO_m01321), betB (RSPO_c01897).
- Acetaldehyde <=> Acetate. Acetaldehyde + NADP+ + H2O <=> Acetate + NADPH + H+ (R00711, EC 1.2.1.-). Catalysed by aldehyde dehydrogenase: aldA (RSPO_c00353).
- Ethanol <=> Acetaldehyde. Ethanol + NAD+ <=> Acetaldehyde + NADH + H+ (R00754, EC 1.1.1.1). Catalysed by alcohol dehydrogenase: adhA (RSPO_m00275); S-(hydroxymethyl)glutathione dehydrogenase / alcohol dehydrogenase: adhC2 (RSPO_c02756); alcohol dehydrogenase, propanol-preferring: RSPO_c00351, RSPO_c01555.
- (R)-S-Lactoylglutathione => (R)-Lactate. (R)-S-Lactoylglutathione + H2O <=> Glutathione + (R)-Lactate (R01736, EC 3.1.2.6). Catalysed by hydroxyacylglutathione hydrolase: RSPO_c01563, gloB (RSPO_c00195).
- (R)-Lactaldehyde <=> Methylglyoxal. (R)-Lactaldehyde + NAD+ <=> Methylglyoxal + NADH + H+ (R02527, EC 1.1.1.79). Catalysed by glyoxylate/hydroxypyruvate reductase: RSPO_c03146, RSPO_m01323.
- (R)-S-Lactoylglutathione <=> Methylglyoxal. (R)-S-Lactoylglutathione <=> Glutathione + Methylglyoxal (R02530, EC 4.4.1.5). Catalysed by lactoylglutathione lyase: gloA (RSPO_c02870).

Other genes on the map:
- gyaR (RSPO_c02334): glyoxylate reductase [K00090; EC 1.1.1.79, 1.1.1.81, 1.1.1.215]

Modules complete in this genome:
- Phosphate acetyltransferase-acetate kinase pathway, acetyl-CoA => acetate (M00579)
- CAM (Crassulacean acid metabolism), dark (M00168)
- Pyruvate oxidation, pyruvate => acetyl-CoA (M00307)
